2014_06_16_model (marichards/methanococcus), a genome-scale metabolic model of an organism or community that the file does not name: subsystems with one or two reactions
The model file names no subsystems; reactions are grouped by the subsystem or pathway that their identifiers have in BiGG, VMH, KEGG or MetaCyc, so a group may be only a fragment of its pathway.

Benzoate degradation
1. 4-Carboxymuconolactone carboxy-lyase, EC 4.1.1.44
   H + 4-Carboxymuconolactone → 3-oxoadipate-enol-lactone + CO2  (cytosol)
   Genes: mmp0807 or mmp0486

Lysine degradation
1. L-Lysine 2,3-aminomutase, EC 5.4.3.2
   L-Lysine ⇌ L-beta-Lysine  (cytosol)
   Genes: mmp0861
2. 6-Amino-2-oxohexanoate cyclation
   2-Oxo-6-aminocaproate → H + H2O + delta1-Piperideine-2-carboxylate  (cytosol)

Selenocompound metabolism
1. ATP:selenide, water phosphotransferase, EC 2.7.9.3
   H2O + ATP + Selenide ⇌ 2 H + Phosphate + AMP + Selenophosphate  (cytosol)
   Genes: mmp1723

superpathway of chorismate metabolism
1. GTP 7,8-8,9-dihydrolase, EC 3.5.4.16
   H2O + GTP → H + Formate + 7_8-Dihydroneopterin_3'-triphosphate  (cytosol)
   Genes: mmp0034
2. 1,4-dihydroxy-2-naphthoate octaprenyltransferase, EC 2.5.1.74
   H + Farnesylfarnesylgeraniol + 1-4-Dihydroxy-2-naphthoate → CO2 + PPi + 2-Demethylmenaquinol_8  (cytosol)

D-Alanine metabolism
1. L-Alanine racemase, EC 5.1.1.1
   L-Alanine ⇌ D-Alanine  (cytosol)
   Genes: mmp1512
2. D-AlanineD-Alanine ligase (ADP-forming), EC 6.3.2.4
   ATP + 2 D-Alanine → H + Phosphate + ADP + Ala-Ala  (cytosol)

Glycerolipid metabolism
1. Glycerol:NAD+ oxidoreductase, EC 1.1.1.-, 1.1.1.1, 1.1.1.21
   NAD + Glycerol ⇌ H + NADH + D-Glyceraldehyde  (cytosol)
   Genes: mmp0802
2. ATP:glycerol 3-phosphotransferase, EC 2.7.1.30
   ATP + Glycerol → ADP + Glycerol-3-phosphate  (cytosol)

Butanoate metabolism
1. Acetoacetate:CoA ligase (AMP-forming), EC 6.2.1.16
   H + CoA + ATP + Acetoacetate → PPi + AMP + Acetoacetyl-CoA  (cytosol)
   Genes: mmp0566

Glyoxylate and dicarboxylate metabolism
1. Formate:NAD+ oxidoreductase, EC 1.17.1.9, 1.2.1.2
   Formate + NAD → CO2 + NADH  (cytosol)
   Genes: mmp0138 or mmp0139 or mmp1297 or mmp1298
2. R-Tartrate hydro-lyase, EC 4.2.1.32
   Tartrate → H2O + Oxaloacetate  (cytosol)
   Genes: mmp01548 or mmp0130

Pyruvate metabolism
1. ATP:pyruvate,water phosphotransferase, EC 2.7.9.2
   H2O + ATP + Pyruvate → H + Phosphate + Phosphoenolpyruvate + AMP  (cytosol)
   Genes: mmp1094
2. Acetyl-CoA:formate C-acetyltransferase, EC 2.3.1.54
   CoA + Pyruvate → Acetyl-CoA + Formate  (cytosol)
   Genes: mmp0580

Carbon fixation in photosynthetic organisms
1. D-Fructose 6-phosphate:D-glyceraldehyde-3-phosphate glycolaldehyde, EC 2.2.1.1
   D-fructose-6-phosphate + Glyceraldehyde3-phosphate ⇌ D-Xylulose5-phosphate + D-Erythrose4-phosphate  (cytosol)
   Genes: mmp1113 or mmp1115

long-chain fatty acid activation
1. fatty-acid--CoA ligase (octadecanoate), EC 6.2.1.3
   H + CoA + ATP + Octadecanoate (n-C18:0) → PPi + AMP + Stearyl CoA n C180CoA C39H66N7O17P3S  (cytosol)
   Genes: mmp0566
2. fatty-acid--CoA ligase (tetradecanoate), EC 6.2.1.3
   H + CoA + ATP + Myristic_acid → PPi + AMP + Myristoyl-CoA  (cytosol)
   Genes: mmp0566

Pentose and glucuronate interconversions
1. UTP:alpha-D-glucose-1-phosphate uridylyltransferase, EC 2.7.7.9
   UTP + Glucose-1-phosphate ⇌ PPi + UDP-glucose  (cytosol)
   Genes: mmp1091
2. UDPglucose:NAD+ oxidoreductase, EC 1.1.1.22
   H2O + 2 NAD + UDP-glucose ⇌ 3 H + 2 NADH + UDPglucuronate  (cytosol)
   Genes: mmp0706

superpathway of purine nucleotides de novo biosynthesis II
1. glycinamide ribonucleotide transformylase, EC 2.1.2.-
   Formate + ATP + GAR → H + Phosphate + ADP + N-Formyl-GAR  (cytosol)
   Genes: mmp0123

superpathway of histidine, purine, and pyrimidine biosynthesis
1. dihydoorotic acid dehydrogenase (quinone8), EC 1.3.3.1, 1.3.5.2
   Ubiquinone-8 + S-Dihydroorotate → Ubiquinol-8 + Orotate  (cytosol)
   Genes: mmp0439 and mmp0919

Fructose and mannose metabolism
1. L-Fuculose-1-phosphate lactaldehyde-lyase, EC 4.1.2.17
   L-Fuculose1-phosphate ⇌ Glycerone-phosphate + L-Lactaldehyde  (cytosol)
   Genes: mmp1187
2. D-Mannose 6-phosphate 1,6-phosphomutase, EC 5.4.2.8
   D-mannose-6-phosphate ⇌ D-Mannose1-phosphate  (cytosol)
   Genes: mmp1372 or mmp1077

Fatty acid biosynthesis
1. Palmitate:CoA ligase (AMP-forming), EC 6.2.1.3
   H + CoA + ATP + Palmitate → PPi + AMP + Palmitoyl-CoA  (cytosol)
   Genes: mmp0566
2. beta-ketoacyl-ACP synthase (2), EC 2.3.1.180
   CO2 + CoA + Acetoacetyl-ACP → H + Acetyl-CoA + Malonyl-acyl-carrierprotein-  (cytosol)
   Genes: mmp1211

Synthesis and degradation of ketone bodies
1. (S)-3-Hydroxy-3-methylglutaryl-CoA acetoacetyl-CoA-lyase, EC 2.3.3.10, 4.1.3.5
   Acetyl-CoA + H2O + Acetoacetyl-CoA → H + CoA + HMG-CoA  (cytosol)
   Genes: mmp1211

Galactose metabolism
1. UDPglucose 4-epimerase, EC 5.1.3.2
   UDP-glucose ⇌ UDP-galactose  (cytosol)
   Genes: mmp1090

Phenylalanine metabolism
1. L-Phenylalanine:2-oxoglutarate aminotransferase, EC 2.6.1.1, 2.6.1.5, 2.6.1.57
   2-Oxoglutarate + L-Phenylalanine ⇌ L-Glutamate + Phenylpyruvate  (cytosol)
   Genes: mmp1072 or (mmp1216 and mmp1527)
2. acetaldehyde:NAD+ oxidoreductase (CoA-acetylating), EC 1.2.1.10
   CoA + NAD + Acetaldehyde ⇌ H + Acetyl-CoA + NADH  (cytosol)
   Genes: mmp1423

Polyketide sugar unit biosynthesis
1. dTDP-4-amino-4,6-dideoxy-D-glucose:2-oxoglutarate aminotransferase, EC 2.6.1.33
   2-Oxoglutarate + dTDP-4-amino-4_6-dideoxy-D-glucose ⇌ L-Glutamate + dTDP-4-oxo-6-deoxy-D-glucose  (cytosol)
   Genes: mmp0351

aerobic respiration I (cytochrome c)
1. succinate dehydrogenase (irreversible), EC 1.3.5.1, 1.3.99.1
   Succinate + Ubiquinone-8 ⇌ Fumarate + Ubiquinol-8  (cytosol)
   Genes: (mmp1277 and mmp1067) or mmp1277

enterobacterial common antigen biosynthesis
1. UDP-N-acetylglucosamine:undecaprenylphosphate N-acetylglucosamine -1-phosphate transferase, EC 2.7.8.33
   UDP-N-acetylglucosamine + Undecaprenylphosphate ⇌ UMP + Undecaprenyl_diphospho_N-acetyl-glucosamine  (cytosol)
   Genes: mmp1423

rubber biosynthesis
1. Farnesyl diphosphate:Isopentenyl diphosphate farnesyl transferase, EC 2.5.1.-
   Isopentenyldiphosphate + Farnesyldiphosphate → PPi + trans_trans_cis-Geranylgeranyl_diphosphate  (cytosol)
   Genes: mmp1345

Carbon fixation pathways in prokaryotes
1. Succinate:(acceptor) oxidoreductase, EC 1.3.99.1
   Fumarate + FADH2 → Succinate + FAD  (cytosol)
   Genes: mmp1277 and mmp1067

(aminomethyl)phosphonate degradation
1. Pyrophosphate phosphohydrolase, EC 3.6.1.1
   H2O + PPi → 2 H + 2 Phosphate  (cytosol)
   Genes: mmp0219

aminopropanol phosphate biosynthesis II
1. L-2-amino-3-oxobutanoate decarboxylation (spontaneous)
   CO2 + Aminoacetone ⇌ H + L-2-Amino-acetoacetate  (cytosol)

Tropane, piperidine and pyridine alkaloid biosynthesis
1. 2-Aminoadipate 6-semialdehyde, EC 1.4.1.18
   2-Aminoadipate_6-semialdehyde → H + H2O + delta1-Piperideine-6-L-carboxylate  (cytosol)

Sulfur metabolism
1. hydrogen-sulfide:NADP+ oxidoreductase, EC 1.8.1.2, 1.8.2.2
   4 H + Sulfite + 3 NADPH → 3 H2O + 3 NADP + H2S  (cytosol)
   Genes: mmp0078

heptadecane biosynthesis
1. acyl-[acyl-carrier-protein] synthetase  (n-C18:0), EC 6.2.1.20
   H + ATP + Octadecanoate (n-C18:0) + ACP → PPi + AMP + Octadecanoyl-ACP  (cytosol)

L-lysine biosynthesis I
1. L-Aspartate-4-semialdehyde hydro-lyase (adding pyruvate and, EC 4.2.1.52
   L-Aspartate4-semialdehyde + Pyruvate → H + 2 H2O + Dihydrodipicolinate  (cytosol)
   Genes: mmp0576

L-isoleucine degradation I
1. (S)-3-methyl-2-oxopentanoate:NAD+ 2-oxidoreductase, EC 1.2.1.-, 1.2.1.25
   CoA + NAD + 3MOP → CO2 + NADH + 2-Methylbutyryl-CoA  (cytosol)
   Genes: mmp1259

L-leucine degradation I
1. 4-Methyl-2-oxopentanoate:NAD+ oxidoreductase, EC 1.2.1.25
   CoA + NAD + 4MOP → CO2 + NADH + Isovaleryl-CoA  (cytosol)

Lipid A-core biosynthesis (E. coli K-12)
1. heptosyltransferase I (LPS core synthesis), EC 2.4.-.-
   ADP-L-glycero-D-manno-heptose + kdo2-lipid_a → ADP + heptosyl-kdo2-lipidA  (cytosol)
2. heptosyltransferase II (LPS core synthesis), EC 2.-.-.-
   ADP-L-glycero-D-manno-heptose + heptosyl-kdo2-lipidA → ADP + heptosyl-heptosyl-kdo2-lipidA  (cytosol)

Taurine and hypotaurine metabolism
1. Taurine, 2-oxoglutarate:O2 oxidoreductase (sulfite-forming), EC 1.14.11.17
   2-Oxoglutarate + O2 + Taurine → CO2 + Sulfite + Succinate + Aminoacetaldehyde  (cytosol)
2. ATP:acetate phosphotransferase, EC 2.7.2.1, 2.7.2.15
   ADP + Acetylphosphate → H + Acetate + ATP  (cytosol)

Glycerophospholipid metabolism
1. sn-Glycerol-3-phosphate:NAD+ 2-oxidoreductase, EC 1.1.1.8, 1.1.1.94
   H + NADH + Glycerone-phosphate → NAD + Glycerol-3-phosphate  (cytosol)

superpathway of (Kdo)2-lipid A biosynthesis
1. D-Arabinose-5-phosphate ketol-isomerase, EC 5.3.1.13
   D-Ribulose5-phosphate → D-Arabinose5-phosphate  (cytosol)
   Genes: mmp1016

beta-Alanine metabolism
1. L-Aspartate 1-carboxy-lyase, EC 4.1.1.11, 4.1.1.15
   H + L-Aspartate → CO2 + beta-Alanine  (cytosol)
2. (R)-Pantoate:beta-alanine ligase (AMP-forming), EC 6.3.2.1
   ATP + Pantoate + beta-Alanine → PPi + AMP + PAN  (cytosol)
   Genes: mmp0087

ophiobolin F biosynthesis
1. GGTT, EC 2.5.1.81
   Isopentenyldiphosphate + Geranylgeranyl_diphosphate → PPi + pendp  (cytosol)
   Genes: mmp0045

Fatty Acid Degradation
1. Acetyl-CoA:acetyl-CoA C-acetyltransferase, EC 2.3.1.9
   2 Acetyl-CoA → CoA + Acetoacetyl-CoA  (cytosol)
   Genes: mmp1212

Exchange
1. GramNegativeBiomass auto biomass
   0.246697 L-Arginine + 0.00309647 CoA + 0.127801 L-Methionine + 35.5403 H2O + 0.427934 L-Alanine + 0.211073 L-Threonine + 0.00309647 NADP + 0.00309647 Mg + 0.00309647 Menaquinone_8 + 0.00309647 NAD + 0.00309647 Riboflavin + 40.1102 ATP + 0.200831 L-Aspartate + 0.50987 Glycine + 0.285438 L-Lysine + 0.179456 L-Serine + 0.00309647 Siroheme + 0.00309647 Fe2 + 0.0841036 CTP + 0.135407 GTP + 0.00309647 Putrescine + 0.00309647 Spermidine + 0.219088 L-Glutamate + 0.219088 L-Glutamine + 0.0214393 dATP + 0.0761465 L-Cysteine + 0.0214393 TTP + 0.375389 L-Leucine + 0.00309647 K + 0.00309647 S-Adenosyl-L-methionine + Protein_biosynthesis + 0.0908319 UTP + 0.120677 L-Tyrosine + DNA_replication + 0.00309647 Co2 + 0.200831 L-Asparagine + 0.00309647 FAD + 0.00309647 Ubiquinone-8 + 0.0250106 Bactoprenyl_diphosphate + 0.0472019 L-Tryptophan + 0.0106076 dCTP + 0.00309647 Pyridoxal_phosphate + 0.184355 L-Proline + 0.00309647 TPP + RNA_transcription + 0.241799 L-Isoleucine + 0.154519 L-Phenylalanine + 0.0106076 dGTP + 0.0792636 L-Histidine + 0.00309647 Cl- + 0.352233 L-Valine + 0.00309647 Sulfate + 0.00309647 2-Demethylmenaquinone_8 + 0.00309647 fe3 + 0.0250106 Peptidoglycan_polymer_n_subunits + 0.010648 Isoheptadecanoylcardiolipin_B._subtilis + 0.010648 Stearoylcardiolipin_B._subtilis + 0.010648 Diisoheptadecanoylphosphatidylethanolamine + 0.010648 Diisoheptadecanoylphosphatidylglycerol + 0.00309647 GSH + 0.010648 Dianteisoheptadecanoylphosphatidylethanolamine + 0.00309647 Ca2 + 0.010648 Dianteisoheptadecanoylphosphatidylglycerol + 0.00309647 5-Methyltetrahydrofolate + 0.00309647 Tetrahydrofolate + 0.0250106 core_oligosaccharide_lipid_A + 0.010648 Phosphatidylglycerol_dioctadecanoyl + 0.00309647 Calomide + 0.010648 Anteisoheptadecanoylcardiolipin_B._subtilis + 0.00309647 ACP + 0.010648 phosphatidylethanolamine_dioctadecanoyl + 0.00309647 10-Formyltetrahydrofolate + 0.00309647 Heme → 40 H + 39.9969 Phosphate + 40 ADP + 0.484612 PPi + 0.00309647 Dimethylbenzimidazole + 0.00309647 apo-ACP + Biomass + 0.0250106 Peptidoglycan_polymer_n-1_subunits + 0.00309647 Cobinamide  (cytosol)

ATP biosynthesis
1. ATP synthase (four protons for one ATP) (periplasm), EC 3.6.3.14, 7.1.2.2
   Phosphate [cytosol] + ADP [cytosol] + 4 H [extracellular space] → 3 H [cytosol] + H2O [cytosol] + ATP [cytosol]
   Genes: mmp1038 or mmp1039

glycolysis V (Pyrococcus)
1. ADP:D-glucose 6-phosphotransferase, EC 2.7.1.147
   ADP + (2R,3S,4R,5R)-2,3,4,5,6-pentahydroxyhexanal ⇌ D-glucose-6-phosphate + AMP  (cytosol)
   Genes: mmp1296

pyruvate fermentation to acetate and lactate I
1. Pyruvate oxidoreductase (NAD), EC 1.2.1.-, 1.2.1.M10, 1.2.4.1
   CO2 + Acetyl-CoA + NADH ⇌ CoA + NAD + Pyruvate  (cytosol)

coenzyme M biosynthesis I
1. sulfomethyl thiazolidine synthase
   L-Cysteine + sulfoacetaldehyde ⇌ H2O + 2-(sulfomethyl)thiazolidine-4-carboxylate  (cytosol)
2. coenzyme M synthase
   H2O + sulfoethylcysteine ⇌ NH3 + CoM + Pyruvate  (cytosol)

mixed acid fermentation
1. Formate-hydrogen lyase
   H + Formate → CO2 + H2  (cytosol)
   Genes: mmp1298

superpathway of branched chain amino acid biosynthesis
1. ketol-acid reductoisomerase (2-Acetolactate), EC 1.1.1.86
   H + NADPH + 2-Aceto-2-hydroxybutanoate ⇌ NADP + 2_3-Dihydroxy-3-methylvalerate  (cytosol)
   Genes: mmp0654